One carbon pool by folate in Lacticaseibacillus casei DSM 20011 = JCM 1134 = ATCC 393
Subsystem of 219334.4 (emmamglass/ProbioticsAndWomensHealth), a genome-scale metabolic model of Lacticaseibacillus casei DSM 20011 = JCM 1134 = ATCC 393. It holds 14 reactions and 12 genes.
The model file names no subsystems; reactions are grouped by the subsystem or pathway that their identifiers have in BiGG, VMH, KEGG or MetaCyc, so a group may be only a fragment of its pathway.
Identifiers like lki:LKI_09915 are KEGG genes, often of other species, which seem to stand in for this genome's matching genes.

1. 5-Formyltetrahydrofolate Cyclo-Ligase, EC 6.3.3.2
   5-Formyltetrahydrofolate + ATP => ADP + Phosphate + 5-10-Methenyltetrahydrofolate  (cytosol)
   Genes: lki:LKI_09915 or lrh:LGG_00722 or rum:CK1_06990 or lpil:LIP_0154

2. N2-Formyl-N1-(5-phospho-D-ribosyl)glycinamide formyltransferase, EC 2.1.2.2
   N-Formyl-GAR + 2 H+ + Tetrahydrofolate <=> 5-10-Methenyltetrahydrofolate + GAR + H2O  (cytosol)
   Genes: lrh:LGG_01806

3. Methenyltetrahydrofolate Cyclohydrolase, EC 3.5.4.9
   H+ + 10-Formyltetrahydrofolate <=> H2O + 5-10-Methenyltetrahydrofolate  (cytosol)
   Genes: lrh:LGG_01683

4. Methylenetetrahydrofolate Dehydrogenase (Nadp+), EC 1.5.1.5
   NADPH + 5-10-Methenyltetrahydrofolate <=> NADP + 5-10-Methylenetetrahydrofolate  (cytosol)
   Genes: lrh:LGG_01683

5. 5-Methyltetrahydrofolate:Nad+ Oxidoreductase, EC 1.5.1.20
   NADH + H+ + 5-10-Methylenetetrahydrofolate <=> 5-Methyltetrahydrofolate + NAD  (cytosol)
   Genes: lca:LSEI_0624 or bbar:RHAL1_02630

6. 5,10-methylenetetrahydrofolate reductase (FADH)-(NADP), EC 1.5.1.20
   NADPH + H+ + 5-10-Methylenetetrahydrofolate <=> NADP + 5-Methyltetrahydrofolate  (cytosol)
   Genes: lca:LSEI_0624 or bbar:RHAL1_02630

7. 10-Formyltetrahydrofolate:L-methionyl-tRNA N-formyltransferase, EC 2.1.2.9
   L-Methionyl-tRNA + 10-Formyltetrahydrofolate <=> N-Formylmethionyl-tRNA + H+ + Tetrahydrofolate  (cytosol)
   Genes: lrh:LGG_01670 or exm:U719_10860

8. Formate--Tetrahydrofolate Ligase, EC 6.3.4.3
   ATP + Formate + Tetrahydrofolate <=> ADP + Phosphate + 10-Formyltetrahydrofolate  (cytosol)
   Genes: lrh:LGG_01465

9. 5,6,7,8-Tetrahydrofolate:Nadp+ Oxidoreductase, EC 1.5.1.3
   Folate + 2 NADPH + 2 H+ <=> 2 NADP + Tetrahydrofolate  (cytosol)
   Genes: lro:LOCK900_1369

10. 5,6,7,8-tetrahydrofolate:NADP+ oxidoreductase, EC 1.5.1.3
   NADP + Tetrahydrofolate <=> NADPH + H+ + Dihydrofolate  (cytosol)
   Genes: lro:LOCK900_1369

11. Dihydrofolate:NAD+ oxidoreductase, EC 1.5.1.3
   NAD + Dihydrofolate <=> NADH + H+ + Folate  (cytosol)
   Genes: lro:LOCK900_1369

12. 5,6,7,8-Tetrahydrofolate:NAD+ oxidoreductase, EC 1.5.1.3
   2 NAD + Tetrahydrofolate <=> 2 NADH + 2 H+ + Folate  (cytosol)
   Genes: lro:LOCK900_1369

13. Dihydrofolate:NADP+ oxidoreductase, EC 1.5.1.3
   NADP + Dihydrofolate <=> NADPH + H+ + Folate  (cytosol)
   Genes: lro:LOCK900_1369

14. 5,6,7,8-Tetrahydrofolate:NAD+ oxidoreductase, EC 1.5.1.3
   NADH + H+ + Dihydrofolate <=> NAD + Tetrahydrofolate  (cytosol)
   Genes: lro:LOCK900_1369

Genes: lrh:LGG_01806, lca:LSEI_0624, bbar:RHAL1_02630, lrh:LGG_01670, exm:U719_10860, lki:LKI_09915, lrh:LGG_00722, rum:CK1_06990, lpil:LIP_0154, lrh:LGG_01465, lro:LOCK900_1369, lrh:LGG_01683